One subsystem of Lactobacillus gasseri ATCC 33323 (Tjmoutinho/Lactobacillus), a genome-scale metabolic model of Lactobacillus gasseri ATCC 33323 = JCM 1131: 6 reactions and 2 genes.
The model file names no subsystems; reactions are grouped by the subsystem or pathway that their identifiers have in BiGG, VMH, KEGG or MetaCyc, so a group may be only a fragment of its pathway.

reaction | equation | compartment | EC | gene rule | PMID
chenodeoxycholoyltaurine amidohydrolase | H2O + Taurochenodeoxycholate <-> Taurine + Chenodiol | cytosol | 3.5.1.24, 3.5.1.74 | 324831_._13_._peg_._1502 | -
Taurocholate amidohydrolase | H2O + Taurocholate <-> Taurine + Cholate | cytosol | 3.5.1.24 | 324831_._13_._peg_._1502 | -
Glycocholate amidohydrolase | H2O + Glycocholate <-> Glycine + Cholate | cytosol | 3.5.1.24 | 324831_._13_._peg_._1502 | -
Glycochenodeoxycholate amidohydrolase | H2O + Glycochenodeoxycholate <-> Glycine + Chenodiol | cytosol | 3.5.1.24 | 324831_._13_._peg_._1502 | -
3alpha,7alpha,12alpha-trihydroxy-5beta-cholanoyl-CoA:propanoyl-CoA C-acyltransferase | Propionyl-CoA + Choloyl-CoA <-> CoA + 3alpha,7alpha,12alpha-Trihydroxy-5beta-24-oxocholestanoyl-CoA | cytosol | 2.3.1.176 | 324831_._13_._peg_._986 | -
Propanoyl-CoA:acetyl-CoA C-acyltransferase | Propionyl-CoA + Chenodeoxycholoyl-CoA <-> CoA + 3alpha,7alpha-Dihydroxy-5beta-24-oxocholestanoyl-CoA | cytosol | 2.3.1.176 | 324831_._13_._peg_._986 | -

Genes: 324831_._13_._peg_._1502, 324831_._13_._peg_._986

Subsystem: Primary bile acid biosynthesis